Organism: Saccharomyces cerevisiae
Category: Metabolite Pathway / Metabolic

## Summary
The biosynthesis of cardiolipin (CL) begins in the endoplasmic reticulum. Glycerone phosphate interacts with an NADPH resulting in the release of NADP and glycerol 3-phosphate. Glycerol 3-phosphate reacts with glycerol-3-phosphate O-acyltransferase resulting in the release of 1-acyl-sn-glycerol 3-phosphate (lysophosphatidic acid or LysoPA). The resulting compound reacts with an acyl-CoA via lysophosphatidate acyltransferase, resulting in the release of a phosphatidic acid (PA or 1,2-diacyl-sn-glycerol 3-phosphate). Phosphatidic acid is transported to the mitochondrial outer membrane. Once in, it gets transported into the mitochondrial inner membrane. The phosphatidic acid reacts with cytidine triphosphate through a phosphatidate cytidyltransferase resulting in the release of a CDP-diacylglycerol (CDP-DG). The resulting compound reacts with a glycerol 3-phosphate through a CDP-diacylglycerol-glycerol-3-phosphate 3-phosphatidyltransferase resulting in the release of cytidine monophosphate and phosphatidylglycerophosphate (PGP). PGP reacts with phosphatidylglycerophosphatase GEP4 resulting in the release of phosphatidylglycerol (PG). PG reacts with a CDP-DG through a cardiolipin synthase resulting in the release of CL and cytidine monophosphate. Cardiolipin remodelling begins with the removal of an acyl chain to form 1-monolysocardiolipin (1-MLCL) via the lipase Cld1p. This is followed by the enzyme Taz1p transferring an acyl chain from a phospholipid (e.g. phosphatidylcholine) to reform cardiolipin.

## Reactions and transport
1. Hydrogen Ion + Glycerone phosphate + NADPH => NADP + Glycerol 3-phosphate
2. (2E)-Hexadecenoyl-CoA + Glycerol 3-phosphate => Coenzyme A + 1-palmitoylglycerol 3-phosphate; catalysed by Glycerol-3-phosphate O-acyltransferase (GPT2, SCT1)
3. Palmityl-CoA + 1-palmitoylglycerol 3-phosphate => Coenzyme A + PA(14:1(11Z)/16:0); catalysed by oleoyl-CoA: lysophosphatidate acyltransferase (LOA1, ALE1, TGL4, SLC1, TGL5)
4. Transport: PA(14:1(11Z)/16:0) [Mitochondrial Outer Membrane] => PA(14:1(11Z)/16:0) [Inner Membrane]; transporter: Ups1/Mdm35p heterodimer (UPS1, MDM35)
5. Transport: PA(14:1(11Z)/16:0) [Endoplasmic Reticulum] => PA(14:1(11Z)/16:0) [Mitochondrial Outer Membrane]; transporter: ERMES COMPLEX (MMM1, MDM12, MDM10, MDM34)
6. PA(14:1(11Z)/16:0) + Cytidine triphosphate + Hydrogen Ion => CDP-DG(14:1(11Z)/16:0) + Pyrophosphate; catalysed by Phosphatidate cytidylyltransferase (CDS1, TAM41); EC 2.7.7.41
7. CDP-DG(14:1(11Z)/16:0) + Glycerol 3-phosphate => Cytidine monophosphate + PGP(14:1(11Z)/16:0) + Hydrogen Ion; catalysed by CDP-diacylglycerol--glycerol-3-phosphate 3-phosphatidyltransferase (PGS1); EC 2.7.8.5
8. Water + PGP(14:1(11Z)/16:0) => PG(14:1(11Z)/16:0) + Phosphate; catalysed by Phosphatidylglycerophosphatase GEP4, mitochondrial (GEP4); EC 3.1.3.27
9. CDP-DG(20:1(11Z)/22:1(9Z)) + PG(14:1(11Z)/16:0) => Cytidine monophosphate + Hydrogen Ion + CL(14:1(11Z)/16:0/20:1(11Z)/22:1(9Z)); catalysed by Cardiolipin synthase (CMP-forming) (CRD1); EC 2.7.8.41
10. CL(14:1(11Z)/16:0/20:1(11Z)/22:1(9Z)) => CL(14:1(11Z)/16:0/20:1(11Z)/22:1(9Z)) (the change is not specified)
11. CL(14:1(11Z)/16:0/20:1(11Z)/22:1(9Z)) => 1-MLCL(0:0/16:0/16:0/16:0); catalysed by lipase Cldp1 (CENPK1137D_3078)
12. 1-MLCL(0:0/16:0/16:0/16:0) => 2-MLCL(16:0/16:0/16:0/0:0)
13. 2-MLCL(16:0/16:0/16:0/0:0) => 2-MLCL(16:0/16:0/16:0/0:0) (the change is not specified)
14. 2-MLCL(16:0/16:0/16:0/0:0) => CL(14:1(11Z)/16:0/20:1(11Z)/22:1(9Z)); catalysed by transacylase Taz1p (CENPK1137D_1833)

## Proteins
Glycerol-3-phosphate O-acyltransferase 2 (GPT2, P36148); Glycerol-3-phosphate O-acyltransferase 1 (SCT1, P32784); acyl-CoA:lyso-phospholipid acyltransferase (ALE1, Q08548); Probable 1-acyl-sn-glycerol-3-phosphate acyltransferase (SLC1, P33333); Lipase 4 (TGL4, P36165); Lysophosphatidic acid:oleoyl-CoA acyltransferase 1 (LOA1, Q06508); Lipase 5 (TGL5, Q12043); CDP-diacylglycerol--glycerol-3-phosphate 3-phosphatidyltransferase (PGS1, P25578); Phosphatidate cytidylyltransferase, mitochondrial (TAM41, P53230); Phosphatidylglycerophosphatase GEP4, mitochondrial (GEP4, P38812); Protein UPS1, mitochondrial (UPS1, Q05776); Mitochondrial distribution and morphology protein 34 (MDM34, P53083); Phosphatidate cytidylyltransferase (CDS1, P38221); Mitochondrial distribution and morphology protein 35 (MDM35, O60200); Maintenance of mitochondrial morphology protein 1 (MMM1, P41800); Mitochondrial distribution and morphology protein 10 (MDM10, P18409); Mitochondrial distribution and morphology protein 12 (MDM12, Q92328); Cardiolipin synthase (CMP-forming) (CRD1, Q07560); lipase Cldp1 (CENPK1137D_3078, N1P9W4); transacylase Taz1p (CENPK1137D_1833, N1NWI7)

## Metabolites
(2E)-Hexadecenoyl-CoA; 1-MLCL(0:0/16:0/16:0/16:0); 1-palmitoylglycerol 3-phosphate; 2-MLCL(16:0/16:0/16:0/0:0); CDP-DG(14:1(11Z)/16:0); CDP-DG(20:1(11Z)/22:1(9Z)); CL(14:1(11Z)/16:0/20:1(11Z)/22:1(9Z)); Coenzyme A; Cytidine monophosphate; Cytidine triphosphate; Glycerol 3-phosphate; Glycerone phosphate; Hydrogen Ion; NADP; NADPH; PA(14:1(11Z)/16:0); PG(14:1(11Z)/16:0); PGP(14:1(11Z)/16:0); Palmityl-CoA; Phosphate; Pyrophosphate; Water

## References
PMID 8196651, PMID 7961476, PMID 15210723, PMID 7476212, PMID 8789261, PMID 9169874, PMID 11544256, PMID 8196765, PMID 24374639, PMID 7608137, PMID 1332308, PMID 8972579, PMID 8203164

Pathway: Cardiolipin Biosynthesis CL(14:1(11Z)/16:0/20:1(11Z)/22:1(9Z)) (SMP0009195, PW010053)